Pathway: Purine metabolism - Cupriavidus sp. P-10
KEGG pathway cupp00230
Organism: Cupriavidus sp. P-10 (Prokaryotes > Bacteria > Betaproteobacteria > Cupriavidus)
Projected from a reference pathway through KEGG orthologs, so not all of it need apply to this organism.
Only part of this genome's gene assignments is listed here.
Class: Metabolism > Nucleotide metabolism

De novo purine biosynthesis, PRPP + glutamine => IMP (module M00048, complete in this genome)
Step 1: 5-Phospho-alpha-D-ribose 1-diphosphate + L-Glutamine => 5-Phosphoribosylamine. 5-Phosphoribosylamine + Diphosphate + L-Glutamate <=> L-Glutamine + 5-Phospho-alpha-D-ribose 1-diphosphate + H2O (R01072, EC 2.4.2.14). Catalysed by amidophosphoribosyltransferase: purF (CTP10_R22820).
Step 2: 5-Phosphoribosylamine => 5'-Phosphoribosylglycinamide. ATP + 5-Phosphoribosylamine + Glycine <=> ADP + Orthophosphate + 5'-Phosphoribosylglycinamide (R04144, EC 6.3.4.13). Catalysed by phosphoribosylamine---glycine ligase: purD (CTP10_R07980).
Step 3: 5'-Phosphoribosylglycinamide => 5'-Phosphoribosyl-N-formylglycinamide. Reaction R04325 or R06974.
Step 4: 5'-Phosphoribosyl-N-formylglycinamide => 2-(Formamido)-N1-(5'-phosphoribosyl)acetamidine. ATP + 5'-Phosphoribosyl-N-formylglycinamide + L-Glutamine + H2O <=> ADP + Orthophosphate + 2-(Formamido)-N1-(5'-phosphoribosyl)acetamidine + L-Glutamate (R04463, EC 6.3.5.3). Catalysed by phosphoribosylformylglycinamidine synthase: purL (CTP10_R13200).
Step 5: 2-(Formamido)-N1-(5'-phosphoribosyl)acetamidine => Aminoimidazole ribotide. ATP + 2-(Formamido)-N1-(5'-phosphoribosyl)acetamidine <=> ADP + Orthophosphate + Aminoimidazole ribotide (R04208, EC 6.3.3.1). Catalysed by phosphoribosylformylglycinamidine cyclo-ligase: purM (CTP10_R27370).
Step 6: Aminoimidazole ribotide => 5-Carboxyamino-1-(5-phospho-D-ribosyl)imidazole. Reaction R07404.
Step 7: 5-Carboxyamino-1-(5-phospho-D-ribosyl)imidazole <=> 1-(5-Phospho-D-ribosyl)-5-amino-4-imidazolecarboxylate (R07405, EC 5.4.99.18). Catalysed by 5-(carboxyamino)imidazole ribonucleotide mutase: purE (CTP10_R05310).
Step 8: 1-(5-Phospho-D-ribosyl)-5-amino-4-imidazolecarboxylate <=> 1-(5'-Phosphoribosyl)-5-amino-4-(N-succinocarboxamide)-imidazole. Reaction R04591.
Step 9: 1-(5'-Phosphoribosyl)-5-amino-4-(N-succinocarboxamide)-imidazole <=> 1-(5'-Phosphoribosyl)-5-amino-4-imidazolecarboxamide. 1-(5'-Phosphoribosyl)-5-amino-4-(N-succinocarboxamide)-imidazole <=> Fumarate + 1-(5'-Phosphoribosyl)-5-amino-4-imidazolecarboxamide (R04559, EC 4.3.2.2). Catalysed by adenylosuccinate lyase: purB (CTP10_R27860).
Step 10: 1-(5'-Phosphoribosyl)-5-amino-4-imidazolecarboxamide => 1-(5'-Phosphoribosyl)-5-formamido-4-imidazolecarboxamide. 10-Formyltetrahydrofolate + 1-(5'-Phosphoribosyl)-5-amino-4-imidazolecarboxamide <=> Tetrahydrofolate + 1-(5'-Phosphoribosyl)-5-formamido-4-imidazolecarboxamide (R04560, EC 2.1.2.3). Catalysed by phosphoribosylaminoimidazolecarboxamide formyltransferase / IMP cyclohydrolase: purH (CTP10_R04510).
Step 11: 1-(5'-Phosphoribosyl)-5-formamido-4-imidazolecarboxamide <=> IMP. IMP + H2O <=> 1-(5'-Phosphoribosyl)-5-formamido-4-imidazolecarboxamide (R01127, EC 3.5.4.10). Catalysed by phosphoribosylaminoimidazolecarboxamide formyltransferase / IMP cyclohydrolase: purH.

Guanine ribonucleotide biosynthesis, IMP => GDP,GTP (module M00050, complete in this genome)
Step 1: IMP => Xanthosine 5'-phosphate. IMP + NAD+ + H2O <=> Xanthosine 5'-phosphate + NADH + H+ (R01130, EC 1.1.1.205). Catalysed by IMP dehydrogenase: guaB (CTP10_R17510).
Step 2: Xanthosine 5'-phosphate => GMP. ATP + Xanthosine 5'-phosphate + Ammonia <=> AMP + Diphosphate + GMP (R01230, EC 6.3.5.2). Catalysed by GMP synthase (glutamine-hydrolysing): guaA (CTP10_R17490). Alternatively: ATP + Xanthosine 5'-phosphate + L-Glutamine + H2O <=> AMP + Diphosphate + GMP + L-Glutamate (R01231, EC 6.3.5.2). Catalysed by GMP synthase (glutamine-hydrolysing): guaA.
Step 3: GMP <=> GDP. ATP + GMP <=> ADP + GDP (R00332, EC 2.7.4.8). Catalysed by guanylate kinase: gmk (CTP10_R08400).
Step 4: GDP <=> GTP. ATP + GDP <=> ADP + GTP (R00330, EC 2.7.4.6). Catalysed by nucleoside-diphosphate kinase: ndk (CTP10_R20670).

Adenine ribonucleotide biosynthesis, IMP => ADP,ATP (module M00049, complete in this genome)
Step 1: IMP => N6-(1,2-Dicarboxyethyl)-AMP. Reaction R01135.
Step 2: N6-(1,2-Dicarboxyethyl)-AMP => AMP. N6-(1,2-Dicarboxyethyl)-AMP <=> Fumarate + AMP (R01083, EC 4.3.2.2). Catalysed by adenylosuccinate lyase: purB.
Step 3: AMP <=> ADP. ATP + AMP <=> 2 ADP (R00127, EC 2.7.4.3). Catalysed by adenylate kinase: adk (CTP10_R05660), adk (CTP10_R69650).
Step 4: ADP <=> ATP. ATP + NDP <=> ADP + Nucleoside triphosphate (R00331, EC 2.7.4.6). Catalysed by nucleoside-diphosphate kinase: ndk.

Further reactions
* Adenosine => Inosine. Adenosine + H2O <=> Inosine + Ammonia (R01560, EC 3.5.4.4). Catalysed by purine-nucleoside/S-methyl-5'-thioadenosine phosphorylase / adenosine deaminase: pgeF (CTP10_R12500).
* Inosine <=> Hypoxanthine. Inosine + Orthophosphate <=> Hypoxanthine + alpha-D-Ribose 1-phosphate (R01863, EC 2.4.2.1). Catalysed by purine-nucleoside/S-methyl-5'-thioadenosine phosphorylase / adenosine deaminase: pgeF.
* Hypoxanthine => Xanthine. Hypoxanthine + NAD+ + H2O <=> Xanthine + NADH + H+ (R01768, EC 1.17.1.4). Catalysed by xanthine dehydrogenase molybdenum-binding subunit: CTP10_R30530; xanthine dehydrogenase YagR molybdenum-binding subunit: CTP10_R43570; xanthine dehydrogenase YagS FAD-binding subunit: CTP10_R43580; xanthine dehydrogenase large subunit: xdhB (CTP10_R08880).
* Xanthine => Urate. Xanthine + NAD+ + H2O <=> Urate + NADH + H+ (R02103, EC 1.17.1.4). Catalysed by xanthine dehydrogenase molybdenum-binding subunit: CTP10_R30530; xanthine dehydrogenase YagR molybdenum-binding subunit: CTP10_R43570; xanthine dehydrogenase YagS FAD-binding subunit: CTP10_R43580; xanthine dehydrogenase large subunit: xdhB.
* 5-Hydroxy-2-oxo-4-ureido-2,5-dihydro-1H-imidazole-5-carboxylate => (S)-Allantoin. 5-Hydroxy-2-oxo-4-ureido-2,5-dihydro-1H-imidazole-5-carboxylate <=> (S)-Allantoin + CO2 (R06604, EC 4.1.1.97). Catalysed by 2-oxo-4-hydroxy-4-carboxy-5-ureidoimidazoline decarboxylase: uraD (CTP10_R08760), uraD (CTP10_R46130).
* Guanosine <=> Guanine. Guanosine + Orthophosphate <=> Guanine + alpha-D-Ribose 1-phosphate (R02147, EC 2.4.2.1). Catalysed by purine-nucleoside/S-methyl-5'-thioadenosine phosphorylase / adenosine deaminase: pgeF.
* AMP => Adenine. AMP + H2O <=> Adenine + D-Ribose 5-phosphate (R00182, EC 3.2.2.4). Catalysed by AMP nucleosidase: CTP10_R35030.
* Adenine => Hypoxanthine. Adenine + H2O <=> Hypoxanthine + Ammonia (R01244, EC 3.5.4.2). Catalysed by adenine deaminase: CTP10_R08860.
* dAMP <=> dADP. ATP + dAMP <=> ADP + dADP (R01547, EC 2.7.4.3). Catalysed by adenylate kinase: adk.
* dADP <=> dATP. ATP + dADP <=> ADP + dATP (R01137, EC 2.7.4.6). Catalysed by nucleoside-diphosphate kinase: ndk.
* Adenosine <=> AMP. ATP + Adenosine <=> ADP + AMP (R00185, EC 2.7.1.20). Catalysed by adenosine kinase: CTP10_R28360.
* Adenosine <=> Adenine. Adenosine + Orthophosphate <=> Adenine + alpha-D-Ribose 1-phosphate (R01561, EC 2.4.2.1). Catalysed by purine-nucleoside/S-methyl-5'-thioadenosine phosphorylase / adenosine deaminase: pgeF.
* (S)-Allantoin <=> (R)(-)-Allantoin (R03925, EC 5.1.99.3). Catalysed by allantoin racemase: CTP10_R59490.
* Urea => HCO3- + Ammonia. Urea + 2 H2O <=> HCO3- + 2 Ammonia (R13420, EC 3.5.1.5). Catalysed by urease subunit alpha: ureC (CTP10_R09570).
* Oxamate => Oxalate + Ammonia. Oxamate + H2O <=> Oxalate + Ammonia (R11617, EC 3.5.1.126). Catalysed by oxamate amidohydrolase: ggt (CTP10_R42090).
* P1,P4-Bis(5'-adenosyl)tetraphosphate => ADP. P1,P4-Bis(5'-adenosyl)tetraphosphate + H2O <=> 2 ADP (R00125, EC 3.6.1.41). Catalysed by bis(5'-nucleosyl)-tetraphosphatase (symmetrical): CTP10_R25750.
* dGDP <=> dGTP. ATP + dGDP <=> ADP + dGTP (R01857, EC 2.7.4.6). Catalysed by nucleoside-diphosphate kinase: ndk.
* dGTP => dGMP. dGTP + H2O <=> dGMP + Diphosphate (R01855, EC 3.6.1.-). Catalysed by XTP/dITP diphosphohydrolase: rdgB (CTP10_R08350).
* dGMP <=> dGDP. ATP + dGMP <=> ADP + dGDP (R02090, EC 2.7.4.8). Catalysed by guanylate kinase: gmk.
* N6-Succino-2-amino-2'-deoxyadenylate => dZMP. N6-Succino-2-amino-2'-deoxyadenylate <=> dZMP + Fumarate (R12851, EC 4.3.2.2). Catalysed by adenylosuccinate lyase: purB.
* dZMP => dZDP. dZMP + ATP <=> dZDP + ADP (R12852, EC 2.7.4.8). Catalysed by guanylate kinase: gmk.
* dZDP => dZTP. dZDP + ATP <=> dZTP + ADP (R12853, EC 2.7.4.6). Catalysed by nucleoside-diphosphate kinase: ndk.
* dGTP => Deoxyguanosine. dGTP + H2O <=> Deoxyguanosine + Triphosphate (R01856, EC 3.1.5.1). Catalysed by dGTPase: CTP10_R31090.
* GTP => Guanosine 3'-diphosphate 5'-triphosphate. ATP + GTP <=> AMP + Guanosine 3'-diphosphate 5'-triphosphate (R00429, EC 2.7.6.5). Catalysed by GTP pyrophosphokinase: CTP10_R11540; GTP diphosphokinase / guanosine-3',5'-bis(diphosphate) 3'-diphosphatase: CTP10_R08420.
* Guanosine 3'-diphosphate 5'-triphosphate <=> Guanosine 3',5'-bis(diphosphate). Guanosine 3'-diphosphate 5'-triphosphate + H2O <=> Guanosine 3',5'-bis(diphosphate) + Orthophosphate (R03409, EC 3.6.1.11, 3.6.1.40). Catalysed by exopolyphosphatase / guanosine-5'-triphosphate,3'-diphosphate pyrophosphatase: CTP10_R63760.
* Guanosine 3',5'-bis(diphosphate) <=> GDP. Guanosine 3',5'-bis(diphosphate) + H2O <=> GDP + Diphosphate (R00336, EC 3.1.7.2). Catalysed by GTP diphosphokinase / guanosine-3',5'-bis(diphosphate) 3'-diphosphatase: CTP10_R08420.
* IDP <=> ITP. ATP + IDP <=> ADP + ITP (R00722, EC 2.7.4.6). Catalysed by nucleoside-diphosphate kinase: ndk.
* ITP => IMP. ITP + H2O <=> IMP + Diphosphate (R00720, EC 3.6.1.66). Catalysed by XTP/dITP diphosphohydrolase: rdgB.
* XTP => Xanthosine 5'-phosphate. XTP + H2O <=> Xanthosine 5'-phosphate + Diphosphate (R02720, EC 3.6.1.66). Catalysed by XTP/dITP diphosphohydrolase: rdgB.
* dIDP <=> dITP. ATP + dIDP <=> ADP + dITP (R03530, EC 2.7.4.6). Catalysed by nucleoside-diphosphate kinase: ndk.
* dITP => 2'-Deoxyinosine 5'-phosphate. dITP + H2O <=> 2'-Deoxyinosine 5'-phosphate + Diphosphate (R03531, EC 3.6.1.66). Catalysed by XTP/dITP diphosphohydrolase: rdgB.
* Sulfate => Adenylyl sulfate. ATP + Sulfate <=> Diphosphate + Adenylyl sulfate (R00529, EC 2.7.7.4). Catalysed by bifunctional enzyme CysN/CysC: cysN (CTP10_R38570); sulfate adenylyltransferase subunit 2: cysD (CTP10_R26540), cysD (CTP10_R38580).
* Adenylyl sulfate => 3'-Phosphoadenylyl sulfate. ATP + Adenylyl sulfate <=> ADP + 3'-Phosphoadenylyl sulfate (R00509, EC 2.7.1.25). Catalysed by bifunctional enzyme CysN/CysC: cysN.

Modules complete in this genome
* De novo purine biosynthesis, PRPP + glutamine => IMP (M00048)
* Adenine ribonucleotide biosynthesis, IMP => ADP,ATP (M00049)
* Guanine ribonucleotide biosynthesis, IMP => GDP,GTP (M00050)
